A KEGG organism pathway
Organism: Enterobacter chuandaensis (Prokaryotes > Bacteria > Enterobacteria > Enterobacter)
Genes are placed on KEGG's reference pathway by orthology. The organism may not use every step.
Only part of this genome's gene assignments is listed here.

[Reaction sequence 1]
Step 1: Pyruvate => (S)-2-Acetolactate. (S)-2-Acetolactate + CO2 <=> 2 Pyruvate (R00226, EC 2.2.1.6). Catalysed by acetolactate synthase I/II/III large subunit: ilvB (RQP59_00175), ilvI (RQP59_04050), alsS (RQP59_06015), ilvG (RQP59_22945); acetolactate synthase I/III small subunit: ilvN (RQP59_00180), ilvN (RQP59_04055); acetolactate synthase II small subunit: ilvM (RQP59_22940).
Step 2: (S)-2-Acetolactate <=> 3-Hydroxy-3-methyl-2-oxobutanoic acid (R05071, EC 1.1.1.86). Catalysed by ketol-acid reductoisomerase: ilvC (RQP59_22915).
Step 3: 3-Hydroxy-3-methyl-2-oxobutanoic acid => (R)-2,3-Dihydroxy-3-methylbutanoate. (R)-2,3-Dihydroxy-3-methylbutanoate + NADP+ <=> 3-Hydroxy-3-methyl-2-oxobutanoic acid + NADPH + H+ (R04440, EC 1.1.1.86). Catalysed by ketol-acid reductoisomerase: ilvC.
  Alternative to steps 2-3: (S)-2-Acetolactate => (R)-2,3-Dihydroxy-3-methylbutanoate. (R)-2,3-Dihydroxy-3-methylbutanoate + NADP+ <=> (S)-2-Acetolactate + NADPH + H+ (R04439, EC 1.1.1.86). Catalysed by ketol-acid reductoisomerase: ilvC.
Step 4: (R)-2,3-Dihydroxy-3-methylbutanoate => 3-Methyl-2-oxobutanoic acid. (R)-2,3-Dihydroxy-3-methylbutanoate <=> 3-Methyl-2-oxobutanoic acid + H2O (R04441, EC 4.2.1.9). Catalysed by dihydroxy-acid dehydratase: ilvD (RQP59_22930).
Step 5: 3-Methyl-2-oxobutanoic acid <=> L-Valine. L-Valine + 2-Oxoglutarate <=> 3-Methyl-2-oxobutanoic acid + L-Glutamate (R01214, EC 2.6.1.42). Catalysed by branched-chain amino acid aminotransferase: ilvE (RQP59_22935).
Step 6: New starting compound: 2-Oxobutanoate => (S)-2-Aceto-2-hydroxybutanoate. Pyruvate + 2-Oxobutanoate <=> (S)-2-Aceto-2-hydroxybutanoate + CO2 (R08648, EC 2.2.1.6). Catalysed by acetolactate synthase I/II/III large subunit: ilvB, ilvI, alsS, ilvG; acetolactate synthase I/III small subunit: ilvN; acetolactate synthase II small subunit: ilvM.
Step 7: (S)-2-Aceto-2-hydroxybutanoate <=> (R)-3-Hydroxy-3-methyl-2-oxopentanoate (R05069, EC 1.1.1.86). Catalysed by ketol-acid reductoisomerase: ilvC.
Step 8: (R)-3-Hydroxy-3-methyl-2-oxopentanoate => (R)-2,3-Dihydroxy-3-methylpentanoate. (R)-2,3-Dihydroxy-3-methylpentanoate + NADP+ <=> (R)-3-Hydroxy-3-methyl-2-oxopentanoate + NADPH + H+ (R05068, EC 1.1.1.86). Catalysed by ketol-acid reductoisomerase: ilvC.
Step 9: (R)-2,3-Dihydroxy-3-methylpentanoate => (S)-3-Methyl-2-oxopentanoic acid. (R)-2,3-Dihydroxy-3-methylpentanoate <=> (S)-3-Methyl-2-oxopentanoic acid + H2O (R05070, EC 4.2.1.9). Catalysed by dihydroxy-acid dehydratase: ilvD.
Step 10: (S)-3-Methyl-2-oxopentanoic acid <=> L-Isoleucine. L-Isoleucine + 2-Oxoglutarate <=> (S)-3-Methyl-2-oxopentanoic acid + L-Glutamate (R02199, EC 2.6.1.42). Catalysed by branched-chain amino acid aminotransferase: ilvE.

[Reaction sequence 2 (genes listed for only part of it)]
Step 1: L-Aspartate => 4-Phospho-L-aspartate. ATP + L-Aspartate <=> ADP + 4-Phospho-L-aspartate (R00480, EC 2.7.2.4). Catalysed by aspartate kinase: lysC (RQP59_01240); bifunctional aspartokinase / homoserine dehydrogenase 1: thrA (RQP59_03770).
Step 2: 4-Phospho-L-aspartate => L-Aspartate 4-semialdehyde. L-Aspartate 4-semialdehyde + Orthophosphate + NADP+ <=> 4-Phospho-L-aspartate + NADPH + H+ (R02291, EC 1.2.1.11). Catalysed by aspartate-semialdehyde dehydrogenase: asd (RQP59_22040).
Step 3: L-Aspartate 4-semialdehyde => (2S,4S)-4-Hydroxy-2,3,4,5-tetrahydrodipicolinate. L-Aspartate 4-semialdehyde + Pyruvate <=> (2S,4S)-4-Hydroxy-2,3,4,5-tetrahydrodipicolinate + H2O (R10147, EC 4.3.3.7). Catalysed by 4-hydroxy-tetrahydrodipicolinate synthase: dapA (RQP59_17300).
Step 4: (2S,4S)-4-Hydroxy-2,3,4,5-tetrahydrodipicolinate => 2,3,4,5-Tetrahydrodipicolinate. 2,3,4,5-Tetrahydrodipicolinate + NAD+ + H2O <=> (2S,4S)-4-Hydroxy-2,3,4,5-tetrahydrodipicolinate + NADH + H+ (R04198, EC 1.17.1.8). Catalysed by 4-hydroxy-tetrahydrodipicolinate reductase: dapB (RQP59_03875). Alternatively: 2,3,4,5-Tetrahydrodipicolinate + NADP+ + H2O <=> (2S,4S)-4-Hydroxy-2,3,4,5-tetrahydrodipicolinate + NADPH + H+ (R04199, EC 1.17.1.8). Catalysed by 4-hydroxy-tetrahydrodipicolinate reductase: dapB.
Step 5: 2,3,4,5-Tetrahydrodipicolinate => N-Succinyl-2-L-amino-6-oxoheptanedioate. Succinyl-CoA + 2,3,4,5-Tetrahydrodipicolinate + H2O <=> CoA + N-Succinyl-2-L-amino-6-oxoheptanedioate (R04365, EC 2.3.1.117). Catalysed by 2,3,4,5-tetrahydropyridine-2,6-dicarboxylate N-succinyltransferase: dapD (RQP59_04520).
Step 6: N-Succinyl-2-L-amino-6-oxoheptanedioate => N-Succinyl-LL-2,6-diaminoheptanedioate. Reaction R04475.
Step 7: N-Succinyl-LL-2,6-diaminoheptanedioate => LL-2,6-Diaminoheptanedioate. N-Succinyl-LL-2,6-diaminoheptanedioate + H2O <=> Succinate + LL-2,6-Diaminoheptanedioate (R02734, EC 3.5.1.18). Catalysed by succinyl-diaminopimelate desuccinylase: dapE (RQP59_17265).
Step 8: LL-2,6-Diaminoheptanedioate <=> meso-2,6-Diaminoheptanedioate (R02735, EC 5.1.1.7). Catalysed by diaminopimelate epimerase: dapF (RQP59_22765).
Step 9: meso-2,6-Diaminoheptanedioate => L-Lysine. meso-2,6-Diaminoheptanedioate <=> L-Lysine + CO2 (R00451, EC 4.1.1.20). Catalysed by diaminopimelate decarboxylase: lysA (RQP59_19010).

[Reaction sequence 3 (genes listed for only part of it)]
Step 1: L-Aspartate => 4-Phospho-L-aspartate. Reaction R00480 (lysC, thrA), as in step 1 of reaction sequence 2.
Step 2: 4-Phospho-L-aspartate => L-Aspartate 4-semialdehyde. Reaction R02291 (asd), as in step 2 of reaction sequence 2.
Step 3: L-Aspartate 4-semialdehyde => L-Homoserine. L-Homoserine + NAD+ <=> L-Aspartate 4-semialdehyde + NADH + H+ (R01773, EC 1.1.1.3). Catalysed by bifunctional aspartokinase / homoserine dehydrogenase 1: thrA. Alternatively: L-Homoserine + NADP+ <=> L-Aspartate 4-semialdehyde + NADPH + H+ (R01775, EC 1.1.1.3). Catalysed by bifunctional aspartokinase / homoserine dehydrogenase 1: thrA.
Step 4: L-Homoserine => O-Succinyl-L-homoserine. Succinyl-CoA + L-Homoserine <=> CoA + O-Succinyl-L-homoserine (R01777, EC 2.3.1.46). Catalysed by homoserine O-succinyltransferase/O-acetyltransferase: metA (RQP59_01180).
Step 5: O-Succinyl-L-homoserine => L-Cystathionine. O-Succinyl-L-homoserine + L-Cysteine <=> L-Cystathionine + Succinate (R03260, EC 2.5.1.48). Catalysed by cystathionine gamma-synthase: metB (RQP59_23130).
Step 6: From the product of step 3: L-Homoserine => O-Phospho-L-homoserine. ATP + L-Homoserine <=> ADP + O-Phospho-L-homoserine (R01771, EC 2.7.1.39). Catalysed by homoserine kinase: thrB (RQP59_03775).
Step 7: O-Phospho-L-homoserine => L-Cystathionine. Reaction R13363.
Step 8: L-Cystathionine => L-Homocysteine. L-Cystathionine + H2O <=> L-Homocysteine + Ammonia + Pyruvate (R01286, EC 4.4.1.13). Catalysed by cysteine-S-conjugate beta-lyase: metC (RQP59_19775); cysteine-S-conjugate beta-lyase: RQP59_10045.
Step 9: L-Homocysteine => L-Methionine. 5-Methyltetrahydrofolate + L-Homocysteine <=> Tetrahydrofolate + L-Methionine (R00946, EC 2.1.1.13). Catalysed by 5-methyltetrahydrofolate--homocysteine methyltransferase: metH (RQP59_01205).

[Reaction sequence 4]
Step 1: 5-Phospho-alpha-D-ribose 1-diphosphate => 1-(5-Phospho-D-ribosyl)-ATP. 1-(5-Phospho-D-ribosyl)-ATP + Diphosphate <=> ATP + 5-Phospho-alpha-D-ribose 1-diphosphate (R01071, EC 2.4.2.17). Catalysed by ATP phosphoribosyltransferase: hisG (RQP59_15480).
Step 2: 1-(5-Phospho-D-ribosyl)-ATP => Phosphoribosyl-AMP. 1-(5-Phospho-D-ribosyl)-ATP + H2O <=> Phosphoribosyl-AMP + Diphosphate (R04035, EC 3.6.1.31). Catalysed by phosphoribosyl-AMP cyclohydrolase / phosphoribosyl-ATP pyrophosphohydrolase: hisIE (RQP59_15515).
Step 3: Phosphoribosyl-AMP => 5-(5-Phospho-D-ribosylaminoformimino)-1-(5-phosphoribosyl)-imidazole-4-carboxamide. Phosphoribosyl-AMP + H2O <=> 5-(5-Phospho-D-ribosylaminoformimino)-1-(5-phosphoribosyl)-imidazole-4-carboxamide (R04037, EC 3.5.4.19). Catalysed by phosphoribosyl-AMP cyclohydrolase / phosphoribosyl-ATP pyrophosphohydrolase: hisIE.
Step 4: 5-(5-Phospho-D-ribosylaminoformimino)-1-(5-phosphoribosyl)-imidazole-4-carboxamide <=> N-(5'-Phospho-D-1'-ribulosylformimino)-5-amino-1-(5''-phospho-D-ribosyl)-4-imidazolecarboxamide (R04640, EC 5.3.1.16). Catalysed by phosphoribosylformimino-5-aminoimidazole carboxamide ribotide isomerase: hisA (RQP59_15505).
Step 5: N-(5'-Phospho-D-1'-ribulosylformimino)-5-amino-1-(5''-phospho-D-ribosyl)-4-imidazolecarboxamide => D-erythro-1-(Imidazol-4-yl)glycerol 3-phosphate. N-(5'-Phospho-D-1'-ribulosylformimino)-5-amino-1-(5''-phospho-D-ribosyl)-4-imidazolecarboxamide + L-Glutamine <=> D-erythro-1-(Imidazol-4-yl)glycerol 3-phosphate + 1-(5'-Phosphoribosyl)-5-amino-4-imidazolecarboxamide + L-Glutamate (R04558, EC 4.3.2.10). Catalysed by imidazole glycerol-phosphate synthase subunit HisF: hisF (RQP59_15510); imidazole glycerol-phosphate synthase subunit HisH: hisH (RQP59_15500).
Step 6: D-erythro-1-(Imidazol-4-yl)glycerol 3-phosphate => 3-(Imidazol-4-yl)-2-oxopropyl phosphate. D-erythro-1-(Imidazol-4-yl)glycerol 3-phosphate <=> 3-(Imidazol-4-yl)-2-oxopropyl phosphate + H2O (R03457, EC 4.2.1.19). Catalysed by imidazoleglycerol-phosphate dehydratase / histidinol-phosphatase: hisB (RQP59_15495).
Step 7: 3-(Imidazol-4-yl)-2-oxopropyl phosphate => L-Histidinol phosphate. L-Histidinol phosphate + 2-Oxoglutarate <=> 3-(Imidazol-4-yl)-2-oxopropyl phosphate + L-Glutamate (R03243, EC 2.6.1.9). Catalysed by histidinol-phosphate aminotransferase: hisC (RQP59_15490).
Step 8: L-Histidinol phosphate => L-Histidinol. L-Histidinol phosphate + H2O <=> L-Histidinol + Orthophosphate (R03013, EC 3.1.3.15). Catalysed by imidazoleglycerol-phosphate dehydratase / histidinol-phosphatase: hisB.
Step 9: L-Histidinol => L-Histidinal. L-Histidinol + NAD+ <=> L-Histidinal + NADH + H+ (R03012, EC 1.1.1.23). Catalysed by histidinol dehydrogenase: hisD (RQP59_15485).
Step 10: L-Histidinal => L-Histidine. L-Histidinal + H2O + NAD+ <=> L-Histidine + NADH + H+ (R01163, EC 1.1.1.23). Catalysed by histidinol dehydrogenase: hisD.

[Reaction sequence 5]
Step 1: Phosphoenolpyruvate + D-Erythrose 4-phosphate => 2-Dehydro-3-deoxy-D-arabino-heptonate 7-phosphate. Phosphoenolpyruvate + D-Erythrose 4-phosphate + H2O <=> 2-Dehydro-3-deoxy-D-arabino-heptonate 7-phosphate + Orthophosphate (R01826, EC 2.5.1.54). Catalysed by 3-deoxy-7-phosphoheptulonate synthase: aroG (RQP59_06835), aroH (RQP59_09545), aroF (RQP59_17955).
Step 2: 2-Dehydro-3-deoxy-D-arabino-heptonate 7-phosphate => 3-Dehydroquinate. 2-Dehydro-3-deoxy-D-arabino-heptonate 7-phosphate <=> 3-Dehydroquinate + Orthophosphate (R03083, EC 4.2.3.4). Catalysed by 3-dehydroquinate synthase: aroB (RQP59_21850).
Step 3: 3-Dehydroquinate => 3-Dehydroshikimate. 3-Dehydroquinate <=> 3-Dehydroshikimate + H2O (R03084, EC 4.2.1.10). Catalysed by 3-dehydroquinate dehydratase II: aroQ (RQP59_21195).
Step 4: 3-Dehydroshikimate => Shikimate. Shikimate + NADP+ <=> 3-Dehydroshikimate + NADPH + H+ (R02413, EC 1.1.1.25). Catalysed by shikimate dehydrogenase: aroE (RQP59_21450).
Step 5: Shikimate => Shikimate 3-phosphate. ATP + Shikimate <=> ADP + Shikimate 3-phosphate (R02412, EC 2.7.1.71). Catalysed by shikimate kinase: aroL (RQP59_05075), aroK (RQP59_21855).
Step 6: Shikimate 3-phosphate => 5-O-(1-Carboxyvinyl)-3-phosphoshikimate. Phosphoenolpyruvate + Shikimate 3-phosphate <=> Orthophosphate + 5-O-(1-Carboxyvinyl)-3-phosphoshikimate (R03460, EC 2.5.1.19). Catalysed by 3-phosphoshikimate 1-carboxyvinyltransferase: aroA (RQP59_07815).
Step 7: 5-O-(1-Carboxyvinyl)-3-phosphoshikimate => Chorismate. 5-O-(1-Carboxyvinyl)-3-phosphoshikimate <=> Chorismate + Orthophosphate (R01714, EC 4.2.3.5). Catalysed by chorismate synthase: aroC (RQP59_16780).

[Reaction sequence 6]
Step 1: Glycerone phosphate <=> D-Glyceraldehyde 3-phosphate. D-Glyceraldehyde 3-phosphate <=> Glycerone phosphate (R01015, EC 5.3.1.1). Catalysed by triosephosphate isomerase (TIM): tpiA (RQP59_23215).
Step 2: D-Glyceraldehyde 3-phosphate <=> 3-Phospho-D-glyceroyl phosphate. D-Glyceraldehyde 3-phosphate + Orthophosphate + NAD+ <=> 3-Phospho-D-glyceroyl phosphate + NADH + H+ (R01061, EC 1.2.1.12). Catalysed by glyceraldehyde 3-phosphate dehydrogenase (phosphorylating): gapA (RQP59_09200), gap (RQP59_11155), gap (RQP59_13270).
Step 3: 3-Phospho-D-glyceroyl phosphate <=> 3-Phospho-D-glycerate. ATP + 3-Phospho-D-glycerate <=> ADP + 3-Phospho-D-glyceroyl phosphate (R01512, EC 2.7.2.3). Catalysed by phosphoglycerate kinase: pgk (RQP59_19435).
Step 4: 3-Phospho-D-glycerate <=> 2-Phospho-D-glycerate. 2-Phospho-D-glycerate <=> 3-Phospho-D-glycerate (R01518, EC 5.4.2.11, 5.4.2.12). Catalysed by 2,3-bisphosphoglycerate-dependent phosphoglycerate mutase: gpmA (RQP59_06840); 2,3-bisphosphoglycerate-independent phosphoglycerate mutase: gpmM (RQP59_00675); 2,3-bisphosphoglycerate-dependent phosphoglycerate mutase: gpmB (RQP59_03735).
Step 5: 2-Phospho-D-glycerate <=> Phosphoenolpyruvate. 2-Phospho-D-glycerate <=> Phosphoenolpyruvate + H2O (R00658, EC 4.2.1.11). Catalysed by enolase 1/2/3: eno (RQP59_18745).
Step 6: Phosphoenolpyruvate => Pyruvate. ATP + Pyruvate <=> ADP + Phosphoenolpyruvate (R00200, EC 2.7.1.40). Catalysed by pyruvate kinase: pykF (RQP59_09710), pyk (RQP59_14205).

[Reaction sequence 7 (genes listed for only part of it)]
Step 1: Chorismate => Anthranilate. Chorismate + Ammonia <=> Anthranilate + Pyruvate + H2O (R00985, EC 4.1.3.27). Catalysed by anthranilate synthase/phosphoribosyltransferase: trpD (RQP59_11720). Alternatively: Chorismate + L-Glutamine <=> Anthranilate + Pyruvate + L-Glutamate (R00986, EC 4.1.3.27). Catalysed by anthranilate synthase/phosphoribosyltransferase: trpD.
Step 2: Anthranilate => N-(5-Phospho-D-ribosyl)anthranilate. N-(5-Phospho-D-ribosyl)anthranilate + Diphosphate <=> Anthranilate + 5-Phospho-alpha-D-ribose 1-diphosphate (R01073, EC 2.4.2.18). Catalysed by anthranilate synthase/phosphoribosyltransferase: trpD.
Step 3: N-(5-Phospho-D-ribosyl)anthranilate => 1-(2-Carboxyphenylamino)-1-deoxy-D-ribulose 5-phosphate. Reaction R03509.
Step 4: 1-(2-Carboxyphenylamino)-1-deoxy-D-ribulose 5-phosphate => Indoleglycerol phosphate. Reaction R03508.
Step 5: Indoleglycerol phosphate => L-Tryptophan. L-Serine + Indoleglycerol phosphate <=> L-Tryptophan + D-Glyceraldehyde 3-phosphate + H2O (R02722, EC 4.2.1.20). Catalysed by tryptophan synthase alpha chain: trpA (RQP59_11705).

[Reaction sequence 8 (genes listed for only part of it)]
Step 1: L-Glutamate => N-Acetyl-L-glutamate. Acetyl-CoA + L-Glutamate <=> CoA + N-Acetyl-L-glutamate (R00259, EC 2.3.1.1). Catalysed by amino-acid N-acetyltransferase: argA (RQP59_18900).
Step 2: N-Acetyl-L-glutamate => N-Acetyl-L-glutamate 5-phosphate. ATP + N-Acetyl-L-glutamate <=> ADP + N-Acetyl-L-glutamate 5-phosphate (R02649, EC 2.7.2.8). Catalysed by acetylglutamate kinase: argB (RQP59_23050).
Step 3: N-Acetyl-L-glutamate 5-phosphate => N-Acetyl-L-glutamate 5-semialdehyde. N-Acetyl-L-glutamate 5-semialdehyde + Orthophosphate + NADP+ <=> N-Acetyl-L-glutamate 5-phosphate + NADPH + H+ (R03443, EC 1.2.1.38). Catalysed by N-acetyl-gamma-glutamyl-phosphate reductase: argC (RQP59_23055).
Step 4: N-Acetyl-L-glutamate 5-semialdehyde => N-Acetylornithine. Reaction R02283.
Step 5: N-Acetylornithine => L-Ornithine. N-Acetylornithine + H2O <=> Acetate + L-Ornithine (R00669, EC 3.5.1.16). Catalysed by acetylornithine deacetylase: argE (RQP59_23060).

[Reaction sequence 9]
Step 1: 3-Phospho-D-glycerate <=> 3-Phosphonooxypyruvate. 3-Phospho-D-glycerate + NAD+ <=> 3-Phosphonooxypyruvate + NADH + H+ (R01513, EC 1.1.1.95). Catalysed by D-3-phosphoglycerate dehydrogenase / 2-oxoglutarate reductase: serA (RQP59_19400).
Step 2: 3-Phosphonooxypyruvate <=> O-Phospho-L-serine. O-Phospho-L-serine + 2-Oxoglutarate <=> 3-Phosphonooxypyruvate + L-Glutamate (R04173, EC 2.6.1.52). Catalysed by phosphoserine aminotransferase: serC (RQP59_07810).
Step 3: O-Phospho-L-serine => L-Serine. O-Phospho-L-serine + H2O <=> L-Serine + Orthophosphate (R00582, EC 3.1.3.3). Catalysed by phosphoserine phosphatase: serB (RQP59_03690).

[Reaction sequence 10]
Step 1: Chorismate <=> Prephenate (R01715, EC 5.4.99.5). Catalysed by chorismate mutase / prephenate dehydratase: pheA (RQP59_17940); chorismate mutase / prephenate dehydrogenase: tyrA (RQP59_17950).
Step 2: Prephenate => Phenylpyruvate. Prephenate <=> Phenylpyruvate + H2O + CO2 (R01373, EC 4.2.1.51). Catalysed by chorismate mutase / prephenate dehydratase: pheA.
Step 3: Phenylpyruvate => L-Phenylalanine. L-Phenylalanine + 2-Oxoglutarate <=> Phenylpyruvate + L-Glutamate (R00694, EC 2.6.1.1, 2.6.1.57, 2.6.1.9). Catalysed by aspartate aminotransferase: aspC (RQP59_07910); histidinol-phosphate aminotransferase: hisC; aromatic-amino-acid transaminase: tyrB (RQP59_01885).

[Reaction sequence 11]
Step 1: Chorismate => Prephenate. Reaction R01715 (pheA, tyrA), as in step 1 of reaction sequence 10.
Step 2: Prephenate => 3-(4-Hydroxyphenyl)pyruvate. Prephenate + NAD+ <=> 3-(4-Hydroxyphenyl)pyruvate + CO2 + NADH + H+ (R01728, EC 1.3.1.12). Catalysed by chorismate mutase / prephenate dehydrogenase: tyrA.
Step 3: 3-(4-Hydroxyphenyl)pyruvate => L-Tyrosine. L-Tyrosine + 2-Oxoglutarate <=> 3-(4-Hydroxyphenyl)pyruvate + L-Glutamate (R00734, EC 2.6.1.1, 2.6.1.57, 2.6.1.9). Catalysed by aspartate aminotransferase: aspC; histidinol-phosphate aminotransferase: hisC; aromatic-amino-acid transaminase: tyrB.

[Reaction sequence 12]
Step 1: Oxaloacetate + Acetyl-CoA => Citrate. Citrate + CoA <=> Acetyl-CoA + H2O + Oxaloacetate (R00351, EC 2.3.3.1). Catalysed by citrate synthase: RQP59_06675.
Step 2: Citrate => Isocitrate. Citrate <=> cis-Aconitate + H2O (R01325, EC 4.2.1.3). Catalysed by aconitate hydratase 2 / 2-methylisocitrate dehydratase: acnB (RQP59_04270), acnB (RQP59_12440); aconitate hydratase A / 2-methylisocitrate dehydratase: acnA (RQP59_11790). Then: Isocitrate <=> cis-Aconitate + H2O (R01900, EC 4.2.1.3). Catalysed by aconitate hydratase 2 / 2-methylisocitrate dehydratase: acnB; aconitate hydratase A / 2-methylisocitrate dehydratase: acnA. Alternatively: Citrate <=> Isocitrate (R01324, EC 4.2.1.3). Catalysed by aconitate hydratase 2 / 2-methylisocitrate dehydratase: acnB; aconitate hydratase A / 2-methylisocitrate dehydratase: acnA.
Step 3: Isocitrate => 2-Oxoglutarate. Isocitrate + NADP+ <=> Oxalosuccinate + NADPH + H+ (R01899, EC 1.1.1.42). Catalysed by isocitrate dehydrogenase: icd (RQP59_09095). Then: Oxalosuccinate <=> 2-Oxoglutarate + CO2 (R00268, EC 1.1.1.42). Catalysed by isocitrate dehydrogenase: icd. Alternatively: Isocitrate + NADP+ <=> 2-Oxoglutarate + CO2 + NADPH + H+ (R00267, EC 1.1.1.42). Catalysed by isocitrate dehydrogenase: icd.

[Reaction sequence 13 (genes listed for only part of it)]
Step 1: D-Fructose 6-phosphate + D-Glyceraldehyde 3-phosphate <=> D-Erythrose 4-phosphate + D-Xylulose 5-phosphate. Reaction R01067.
Step 2: D-Erythrose 4-phosphate + D-Fructose 6-phosphate <=> Sedoheptulose 7-phosphate + D-Glyceraldehyde 3-phosphate. Sedoheptulose 7-phosphate + D-Glyceraldehyde 3-phosphate <=> D-Erythrose 4-phosphate + D-Fructose 6-phosphate (R08575, EC 2.2.1.2). Catalysed by transaldolase: tal (RQP59_03800), tal (RQP59_17225).
Step 3: Sedoheptulose 7-phosphate + D-Glyceraldehyde 3-phosphate <=> D-Ribose 5-phosphate + D-Xylulose 5-phosphate. Reaction R01641.
Step 4: D-Xylulose 5-phosphate <=> D-Ribulose 5-phosphate. D-Ribulose 5-phosphate <=> D-Xylulose 5-phosphate (R01529, EC 5.1.3.1). Catalysed by ribulose-phosphate 3-epimerase: rpe (RQP59_21835).
Step 5: D-Ribulose 5-phosphate <=> D-Ribose 5-phosphate. D-Ribose 5-phosphate <=> D-Ribulose 5-phosphate (R01056, EC 5.3.1.6). Catalysed by ribose 5-phosphate isomerase A: rpiA (RQP59_19405).

[Reaction sequence 14]
Step 1: L-Glutamate => L-Glutamyl 5-phosphate. ATP + L-Glutamate <=> ADP + L-Glutamyl 5-phosphate (R00239, EC 2.7.2.11). Catalysed by glutamate 5-kinase: proB (RQP59_04910).
Step 2: L-Glutamyl 5-phosphate => L-Glutamate 5-semialdehyde. L-Glutamate 5-semialdehyde + Orthophosphate + NADP+ <=> L-Glutamyl 5-phosphate + NADPH + H+ (R03313, EC 1.2.1.41). Catalysed by glutamate-5-semialdehyde dehydrogenase: proA (RQP59_04915).
Step 3: L-Glutamate 5-semialdehyde => (S)-1-Pyrroline-5-carboxylate. L-Glutamate 5-semialdehyde <=> (S)-1-Pyrroline-5-carboxylate + H2O (R03314). Non-enzymatic.
Step 4: (S)-1-Pyrroline-5-carboxylate => L-Proline. L-Proline + NADP+ <=> (S)-1-Pyrroline-5-carboxylate + NADPH + H+ (R01251, EC 1.5.1.2). Catalysed by pyrroline-5-carboxylate reductase: proC (RQP59_05065).

[Reaction sequence 15]
Step 1: Carbamoyl phosphate + L-Ornithine => L-Citrulline. Carbamoyl phosphate + L-Ornithine <=> Orthophosphate + L-Citrulline (R01398, EC 2.1.3.3). Catalysed by ornithine carbamoyltransferase: argF (RQP59_02900), argF (RQP59_02950).
Step 2: L-Citrulline + L-Aspartate => N-(L-Arginino)succinate. ATP + L-Citrulline + L-Aspartate <=> AMP + Diphosphate + N-(L-Arginino)succinate (R01954, EC 6.3.4.5). Catalysed by argininosuccinate synthase: argG (RQP59_20790).
Step 3: N-(L-Arginino)succinate => L-Arginine + Fumarate. N-(L-Arginino)succinate <=> Fumarate + L-Arginine (R01086, EC 4.3.2.1). Catalysed by argininosuccinate lyase: argH (RQP59_23045).

[Reaction sequence 16]
Step 1: L-Serine => O-Acetyl-L-serine. L-Serine + Acetyl-CoA <=> O-Acetyl-L-serine + CoA (R00586, EC 2.3.1.30). Catalysed by serine O-acetyltransferase: cysE (RQP59_00700).
Step 2: O-Acetyl-L-serine + Hydrogen sulfide => L-Cysteine. O-Acetyl-L-serine + Hydrogen sulfide <=> L-Cysteine + Acetate (R00897, EC 2.5.1.47). Catalysed by cysteine synthase: RQP59_05380.

[Reaction sequence 17]
Step 1: L-Serine + L-Homocysteine => L-Cystathionine. L-Serine + L-Homocysteine <=> L-Cystathionine + H2O (R01290, EC 4.2.1.22). Catalysed by cystathionine beta-synthase: RQP59_09720.
Step 2: L-Cystathionine => L-Cysteine. L-Cystathionine + H2O <=> L-Cysteine + Ammonia + 2-Oxobutanoate (R01001, EC 4.4.1.1). Catalysed by cystathionine gamma-lyase: RQP59_09715.

[Reaction sequence 18 (genes listed for only part of it)]
Step 1: Pyruvate => (R)-2-Methylmalate. Reaction R07399.
Step 2: (R)-2-Methylmalate => 2-Methylmaleate. (R)-2-Methylmalate <=> 2-Methylmaleate + H2O (R03896, EC 4.2.1.35). Catalysed by 3-isopropylmalate/(R)-2-methylmalate dehydratase large subunit: leuC (RQP59_04030); 3-isopropylmalate/(R)-2-methylmalate dehydratase small subunit: leuD (RQP59_04025).
Step 3: 2-Methylmaleate => D-erythro-3-Methylmalate. 2-Methylmaleate + H2O <=> D-erythro-3-Methylmalate (R03898, EC 4.2.1.35). Catalysed by 3-isopropylmalate/(R)-2-methylmalate dehydratase large subunit: leuC; 3-isopropylmalate/(R)-2-methylmalate dehydratase small subunit: leuD.
Step 4: D-erythro-3-Methylmalate => 2-Oxobutanoate. 2-Oxobutanoate + CO2 + NADH + H+ <=> D-erythro-3-Methylmalate + NAD+ (R00994, EC 1.1.1.85). Catalysed by 3-isopropylmalate dehydrogenase: leuB (RQP59_04035).

[Reaction sequence 19 (genes listed for only part of it)]
Step 1: D-Ribulose 5-phosphate + Formaldehyde <=> D-arabino-Hex-3-ulose 6-phosphate. Reaction R05338.
Step 2: D-arabino-Hex-3-ulose 6-phosphate <=> D-Fructose 6-phosphate. Reaction R05339.
Step 3: D-Fructose 6-phosphate <=> D-Fructose 1,6-bisphosphate. ATP + D-Fructose 6-phosphate <=> ADP + D-Fructose 1,6-bisphosphate (R00756, EC 2.7.1.11). Catalysed by 6-phosphofructokinase 1: pfkA (RQP59_23235); 6-phosphofructokinase 2: pfkB (RQP59_09430).
Step 4: D-Fructose 1,6-bisphosphate <=> D-Glyceraldehyde 3-phosphate. D-Fructose 1,6-bisphosphate <=> Glycerone phosphate + D-Glyceraldehyde 3-phosphate (R01068, EC 4.1.2.13). Catalysed by fructose-bisphosphate aldolase, class II: fbaA (RQP59_19430); fructose-bisphosphate aldolase, class I: fbaB (RQP59_15840).

[Further reactions]
  N-Acetyl-L-citrulline => L-Citrulline. N-Acetyl-L-citrulline + H2O <=> Acetate + L-Citrulline (R09107, EC 3.5.1.16). Catalysed by acetylornithine deacetylase: argE.
  L-Threonine => 2-Oxobutanoate. L-Threonine <=> 2-Oxobutanoate + Ammonia (R00996, EC 4.3.1.19). Catalysed by threonine dehydratase: tdcB (RQP59_20585), ilvA (RQP59_22925).
  L-Methionine => S-Adenosyl-L-methionine. Orthophosphate + Diphosphate + S-Adenosyl-L-methionine <=> ATP + L-Methionine + H2O (R00177, EC 2.5.1.6). Catalysed by S-adenosylmethionine synthetase: metK (RQP59_19485).
  S-Adenosyl-L-homocysteine => S-Ribosyl-L-homocysteine. S-Adenosyl-L-homocysteine + H2O <=> S-Ribosyl-L-homocysteine + Adenine (R00194, EC 3.2.2.9). Catalysed by adenosylhomocysteine nucleosidase: mtnN (RQP59_04490).
  O-Phospho-L-homoserine => L-Threonine. O-Phospho-L-homoserine + H2O <=> L-Threonine + Orthophosphate (R01466, EC 4.2.3.1). Catalysed by threonine synthase: thrC (RQP59_03780).
  Prephenate => L-Arogenate. Oxaloacetate + L-Arogenate <=> L-Aspartate + Prephenate (R01731, EC 2.6.1.57). Catalysed by aromatic-amino-acid transaminase: tyrB.
  L-Arogenate => L-Phenylalanine. L-Arogenate <=> L-Phenylalanine + H2O + CO2 (R00691, EC 4.2.1.51). Catalysed by chorismate mutase / prephenate dehydratase: pheA.
  D-Ribose 5-phosphate => 5-Phospho-alpha-D-ribose 1-diphosphate. ATP + D-Ribose 5-phosphate <=> AMP + 5-Phospho-alpha-D-ribose 1-diphosphate (R01049, EC 2.7.6.1). Catalysed by ribose-phosphate pyrophosphokinase: prs (RQP59_11395).
  L-Aspartate 4-semialdehyde => L-2,4-Diaminobutanoate. L-Glutamate + L-Aspartate 4-semialdehyde <=> 2-Oxoglutarate + L-2,4-Diaminobutanoate (R06977, EC 2.6.1.76). Catalysed by diaminobutyrate-2-oxoglutarate transaminase: RQP59_15900.
  3-Methyl-2-oxobutanoic acid => alpha-Isopropylmalate. alpha-Isopropylmalate + CoA <=> Acetyl-CoA + 3-Methyl-2-oxobutanoic acid + H2O (R01213, EC 2.3.3.13). Catalysed by 2-isopropylmalate synthase: leuA (RQP59_04040), leuA (RQP59_18315).
  alpha-Isopropylmalate => (2R,3S)-3-Isopropylmalate. (2R,3S)-3-Isopropylmalate <=> alpha-Isopropylmalate (R10170, EC 4.2.1.33). Catalysed by 3-isopropylmalate/(R)-2-methylmalate dehydratase large subunit: leuC; 3-isopropylmalate/(R)-2-methylmalate dehydratase small subunit: leuD.
  (2R,3S)-3-Isopropylmalate => 4-Methyl-2-oxopentanoate. (2R,3S)-3-Isopropylmalate + NAD+ <=> 4-Methyl-2-oxopentanoate + CO2 + NADH + H+ (R10052, EC 1.1.1.85). Catalysed by 3-isopropylmalate dehydrogenase: leuB.
  L-Aspartate <=> Oxaloacetate. L-Aspartate + 2-Oxoglutarate <=> Oxaloacetate + L-Glutamate (R00355, EC 2.6.1.1). Catalysed by aspartate aminotransferase: aspC.
  L-Aspartate => L-Asparagine. ATP + L-Aspartate + Ammonia <=> AMP + Diphosphate + L-Asparagine (R00483, EC 6.3.1.1). Catalysed by aspartate--ammonia ligase: asnA (RQP59_23575).
  L-Aspartate => L-Asparagine. ATP + L-Aspartate + L-Glutamine + H2O <=> AMP + Diphosphate + L-Asparagine + L-Glutamate (R00578, EC 6.3.5.4). Catalysed by asparagine synthase (glutamine-hydrolysing): asnB (RQP59_06515).
  L-Glutamate => L-Glutamine. ATP + L-Glutamate + Ammonia <=> ADP + Orthophosphate + L-Glutamine (R00253, EC 6.3.1.2). Catalysed by glutamine synthetase: glnA (RQP59_23430).
  L-Glutamine => L-Glutamate. 2 L-Glutamate + NADP+ <=> L-Glutamine + 2-Oxoglutarate + NADPH + H+ (R00114, EC 1.4.1.13). Catalysed by glutamate synthase (NADPH) large chain: gltB (RQP59_21040).
  L-Threonine <=> Glycine. L-Threonine <=> Glycine + Acetaldehyde (R00751, EC 4.1.2.48). Catalysed by threonine aldolase: ltaE (RQP59_07640).
  Glycine <=> L-Serine. 5,10-Methylenetetrahydrofolate + Glycine + H2O <=> Tetrahydrofolate + L-Serine (R00945, EC 2.1.2.1). Catalysed by glycine hydroxymethyltransferase: glyA (RQP59_17700).
  L-Serine => Pyruvate. L-Serine <=> Pyruvate + Ammonia (R00220, EC 4.3.1.19). Catalysed by threonine dehydratase: tdcB, ilvA.
  2-Oxoglutarate <=> L-Glutamate. L-Alanine + 2-Oxoglutarate <=> Pyruvate + L-Glutamate (R00258, EC 2.6.1.2). Catalysed by alanine-synthesizing transaminase: alaA (RQP59_16560).
  (S)-1-Pyrroline-5-carboxylate => L-Proline. L-Proline + NAD+ <=> (S)-1-Pyrroline-5-carboxylate + NADH + H+ (R01248, EC 1.5.1.2). Catalysed by pyrroline-5-carboxylate reductase: proC.
  O-Phospho-L-serine => L-Cysteine. O-Phospho-L-serine + Hydrogen sulfide <=> L-Cysteine + Orthophosphate (R07274, EC 2.5.1.47). Catalysed by cysteine synthase: RQP59_05380.
  O-Acetyl-L-serine => S-Sulfo-L-cysteine. O-Acetyl-L-serine + Thiosulfate <=> S-Sulfo-L-cysteine + Acetate (R03132, EC 2.5.1.144). Catalysed by S-sulfo-L-cysteine synthase (O-acetyl-L-serine-dependent): cysM (RQP59_17165).
  L-Histidinol => L-Histidine. L-Histidinol + 2 NAD+ + H2O <=> L-Histidine + 2 NADH + 2 H+ (R01158, EC 1.1.1.23). Catalysed by histidinol dehydrogenase: hisD.
  L-Leucine <=> 4-Methyl-2-oxopentanoate. L-Leucine + 2-Oxoglutarate <=> 4-Methyl-2-oxopentanoate + L-Glutamate (R01090, EC 2.6.1.42). Catalysed by branched-chain amino acid aminotransferase: ilvE.

Name of this pathway: Biosynthesis of amino acids - Enterobacter chuandaensis
KEGG pathway echu01230
Class: Pathway map

[Modules complete in this genome]
  Valine/isoleucine biosynthesis, pyruvate => valine / 2-oxobutanoate => isoleucine (M00019)
  Serine biosynthesis, glycerate-3P => serine (M00020)
  Cysteine biosynthesis, serine => cysteine (M00021)
  Shikimate pathway, phosphoenolpyruvate + erythrose-4P => chorismate (M00022)
  Tryptophan biosynthesis, chorismate => tryptophan (M00023)
  Phenylalanine biosynthesis, chorismate => phenylpyruvate => phenylalanine (M00024)
  Tyrosine biosynthesis, chorismate => HPP => tyrosine (M00025)
  Histidine biosynthesis, PRPP => histidine (M00026)
  Ornithine biosynthesis, glutamate => ornithine (M00028)
  Cysteine biosynthesis, homocysteine + serine => cysteine (M00338)
  Citrate cycle, first carbon oxidation, oxaloacetate => 2-oxoglutarate (M00010)
  Glycolysis, core module involving three-carbon compounds (M00002)
  PRPP biosynthesis, ribose-5P => PRPP (M00005)
  Pentose phosphate pathway, non-oxidative phase, fructose-6P => ribose-5P (M00007)
  Proline biosynthesis, glutamate => proline (M00015)
  Lysine biosynthesis, succinyl-DAP pathway, aspartate => lysine (M00016)
  Methionine biosynthesis, aspartate => homoserine => methionine (M00017)
  Threonine biosynthesis, aspartate => homoserine => threonine (M00018)
  Isoleucine biosynthesis, threonine => 2-oxobutanoate => isoleucine (M00570)
  Leucine biosynthesis, 2-oxoisovalerate => 2-oxoisocaproate (M00432)
  Arginine biosynthesis, ornithine => arginine (M00844)
